Reactions with no subsystem in an organism or community that the file does not name (part 2 of 4)
Subsystem of model_updatedBiggDatabase (BioSystemsUM/bit-analysis), a genome-scale metabolic model of an organism or community that the file does not name. It holds 599 reactions and 294 genes.

- fdp c D-Fructose 1,6-bisphosphate <-> g3p c Glyceraldehyde 3-phosphate + dhap c Dihydroxyacetone phosphate in the cytosol. fdp c⇌dhap c+g3p c (EC 4.1.2.13), encoded by WP_014608782.
- s17bp c Sedoheptulose 1,7-bisphosphate <-> dhap c Dihydroxyacetone phosphate + e4p c D-Erythrose 4-phosphate in the cytosol. s17bp c⇌dhap c+e4p c (EC 4.1.2.13), encoded by WP_014608782.
- h c H+ + nadh c Nicotinamide adenine dinucleotide - reduced + dhap c Dihydroxyacetone phosphate -> glyc3p c Glycerol 3-phosphate + nad c Nicotinamide adenine dinucleotide in the cytosol. dhap c+h c+nadh c→glyc3p c+nad c (EC 1.1.1.94, 1.1.1.8), encoded by WP_011226601.
- glyc3p c Glycerol 3-phosphate + cdpdddecg c CDP-1,2-didodecanoylglycerol -> h c H+ + cmp c CMP C9H12N3O8P + pgp120 c Phosphatidylglycerophosphate (didodecanoyl, n-C12:0) in the cytosol. cdpdddecg c+glyc3p c→cmp c+h c+pgp120 c (EC 2.7.8.5), encoded by WP_002947777.
- cmp c CMP C9H12N3O8P + h2o c H2O H2O -> pi c Phosphate + cytd c Cytidine in the cytosol. cmp c+h2o c→cytd c+pi c (EC 3.1.3.5, 3.1.3.91), encoded by WP_082321149.
- cytd c Cytidine + itp c ITP C10H11N4O14P3 -> h c H+ + idp c IDP C10H11N4O11P2 + cmp c CMP C9H12N3O8P in the cytosol. cytd c+itp c→cmp c+h c+idp c (EC 2.7.1.48), encoded by WP_002946476.
- cmp c CMP C9H12N3O8P + atp c ATP C10H12N5O13P3 <-> adp c ADP C10H12N5O10P2 + cdp c CDP C9H12N3O11P2 in the cytosol. atp c+cmp c⇌adp c+cdp c (EC 2.7.4.25, 2.7.4.14), encoded by WP_014621653.
- cdp c CDP C9H12N3O11P2 + trdrd c Reduced thioredoxin -> dcdp c DCDP C9H12N3O10P2 + trdox c Oxidized thioredoxin + h2o c H2O H2O in the cytosol. cdp c+trdrd c→dcdp c+h2o c+trdox c (EC 1.17.4.1), no gene assigned.
- dcmp c DCMP C9H12N3O7P + atp c ATP C10H12N5O13P3 <-> adp c ADP C10H12N5O10P2 + dcdp c DCDP C9H12N3O10P2 in the cytosol. atp c+dcmp c⇌adp c+dcdp c (EC 2.7.4.25, 2.7.4.14, 2.7.4.13), encoded by WP_014621653.
- dcdp c DCDP C9H12N3O10P2 + atp c ATP C10H12N5O13P3 <-> adp c ADP C10H12N5O10P2 + dctp c DCTP C9H12N3O13P3 in the cytosol. atp c+dcdp c⇌adp c+dctp c (EC 2.7.4.6), encoded by WP_002952136 or WP_002947909.
- dctp c DCTP C9H12N3O13P3 + h2o c H2O H2O -> dcmp c DCMP C9H12N3O7P + h c H+ + ppi c Diphosphate in the cytosol. dctp c+h2o c→dcmp c+h c+ppi c (EC 3.6.1.9, 3.6.1.12, 3.6.1.65), encoded by WP_014621389.
- dcmp c DCMP C9H12N3O7P + h2o c H2O H2O -> dump c DUMP C9H11N2O8P + nh3 c Ammonia in the cytosol. dcmp c+h2o c→dump c+nh3 c, encoded by WP_002951893.
- mlthf c 5,10-Methylenetetrahydrofolate + dump c DUMP C9H11N2O8P -> dtmp c DTMP C10H13N2O8P + dhf c 7,8-Dihydrofolate in the cytosol. dump c+mlthf c→dhf c+dtmp c (EC 2.1.1.45), encoded by WP_014621335.
- mlthf c 5,10-Methylenetetrahydrofolate + dump c DUMP C9H11N2O8P <-> dtmp c DTMP C10H13N2O8P + dhf c 7,8-Dihydrofolate in the cytosol. dump c+mlthf c⇌dhf c+dtmp c (EC 2.1.1.45), encoded by WP_014621335.
- dtmp c DTMP C10H13N2O8P + atp c ATP C10H12N5O13P3 <-> adp c ADP C10H12N5O10P2 + dtdp c DTDP C10H13N2O11P2 in the cytosol. atp c+dtmp c⇌adp c+dtdp c (EC 2.7.4.9, 2.7.4.12, 2.7.4.13), encoded by WP_002946312.
- dtdp c DTDP C10H13N2O11P2 + atp c ATP C10H12N5O13P3 <-> adp c ADP C10H12N5O10P2 + dttp c DTTP C10H13N2O14P3 in the cytosol. atp c+dtdp c⇌adp c+dttp c (EC 2.7.4.6), encoded by WP_002952136 or WP_002947909.
- h c H+ + g1p c D-Glucose 1-phosphate + dttp c DTTP C10H13N2O14P3 -> ppi c Diphosphate + dtdpglu c DTDPglucose in the cytosol. dttp c+g1p c+h c→dtdpglu c+ppi c (EC 2.7.7.24), encoded by WP_011681286.
- dtdpglu c DTDPglucose -> dtdp4d6dg c DTDP-4-dehydro-6-deoxy-D-glucose + h2o c H2O H2O in the cytosol. dtdpglu c→dtdp4d6dg c+h2o c (EC 4.2.1.46), encoded by WP_011681394 or WP_002947383.
- dtdp4d6dg c DTDP-4-dehydro-6-deoxy-D-glucose -> dtdp4d6dm c DTDP-4-dehydro-6-deoxy-L-mannose in the cytosol. dtdp4d6dg c→dtdp4d6dm c (EC 5.1.3.13), encoded by WP_011226149.
- h c H+ + nac c Nicotinate + prpp c 5-Phospho-alpha-D-ribose 1-diphosphate <-> nicrnt c Nicotinate D-ribonucleotide + ppi c Diphosphate in the cytosol. h c+nac c+prpp c⇌nicrnt c+ppi c (EC 2.4.2.11), encoded by WP_014621122.
- nicrnt c Nicotinate D-ribonucleotide + h2o c H2O H2O -> pi c Phosphate + nicrns c Nicotinate D-ribonucleoside in the cytosol. h2o c+nicrnt c→pi c+nicrns c (EC 3.1.3.5), encoded by WP_082321149.
- pi c Phosphate + bglycogen c Branching glycogen -> g1p c D-Glucose 1-phosphate in the cytosol. bglycogen c+pi c→g1p c (EC 2.4.1.1), encoded by WP_014621576.
- pi c Phosphate + malthx c Maltohexaose <-> g1p c D-Glucose 1-phosphate + maltpt c Maltopentaose in the cytosol. malthx c+pi c⇌g1p c+maltpt c (EC 2.4.1.1), encoded by WP_014621576.
- pi c Phosphate + maltpt c Maltopentaose <-> maltttr c Maltotetraose + g1p c D-Glucose 1-phosphate in the cytosol. maltpt c+pi c⇌g1p c+maltttr c (EC 2.4.1.1), encoded by WP_014621576.
- pi c Phosphate + malthp c Maltoheptaose <-> g1p c D-Glucose 1-phosphate + malthx c Maltohexaose in the cytosol. malthp c+pi c⇌g1p c+malthx c (EC 2.4.1.1), encoded by WP_014621576.
- g1p c D-Glucose 1-phosphate <-> g6p c D-Glucose 6-phosphate in the cytosol. g1p c⇌g6p c (EC 5.4.2.8, 5.4.2.5, 5.4.2.2), encoded by WP_011226155.
- g6p c D-Glucose 6-phosphate -> g6p B c Beta D glucose 6 phosphate C6H11O9P in the cytosol. g6p c→g6p B c (EC 5.3.1.9, 5.1.3.15), encoded by WP_014621107.
- g6p c D-Glucose 6-phosphate <-> f6p c D-Fructose 6-phosphate in the cytosol. g6p c⇌f6p c (EC 5.3.1.9), encoded by WP_014621107.
- f6p c D-Fructose 6-phosphate + gln L c L-Glutamine -> gam6p c D-Glucosamine 6-phosphate + glu L c L-Glutamate in the cytosol. f6p c+gln L c→gam6p c+glu L c (EC 2.6.1.16), encoded by WP_014621492.
- gam6p c D-Glucosamine 6-phosphate + h2o c H2O H2O -> f6p c D-Fructose 6-phosphate + nh4 c Ammonium in the cytosol. gam6p c+h2o c→f6p c+nh4 c (EC 3.5.99.6), encoded by WP_041829023.
- atp c ATP C10H12N5O13P3 + f6p c D-Fructose 6-phosphate -> adp c ADP C10H12N5O10P2 + h c H+ + fdp c D-Fructose 1,6-bisphosphate in the cytosol. atp c+f6p c→adp c+fdp c+h c (EC 2.7.1.11), encoded by WP_011681243 or WP_014608013.
- fdp c D-Fructose 1,6-bisphosphate + h2o c H2O H2O -> pi c Phosphate + f6p c D-Fructose 6-phosphate in the cytosol. fdp c+h2o c→f6p c+pi c (EC 3.1.3.11), encoded by WP_011681130.
- nad c Nicotinamide adenine dinucleotide + sbt6p c D-Sorbitol 6-phosphate <-> h c H+ + nadh c Nicotinamide adenine dinucleotide - reduced + f6p c D-Fructose 6-phosphate in the cytosol. nad c+sbt6p c⇌f6p c+h c+nadh c (EC 1.1.1.140), encoded by WP_002949780.
- xu5p D c D-Xylulose 5-phosphate + e4p c D-Erythrose 4-phosphate <-> g3p c Glyceraldehyde 3-phosphate + f6p c D-Fructose 6-phosphate in the cytosol. e4p c+xu5p D c⇌f6p c+g3p c (EC 2.2.1.1), encoded by WP_011680734.
- man6p c D-Mannose 6-phosphate <-> f6p c D-Fructose 6-phosphate in the cytosol. man6p c⇌f6p c (EC 5.3.1.8), encoded by WP_011226534.
- h c H+ + malACP c Malonyl-[acyl-carrier protein] + cdec3eACP c Cis-dec-3-enoyl-[acyl-carrier protein] (n-C10:1) -> co2 c CO2 CO2 + ACP c Acyl carrier protein + 3ocddec5eACP c 3-oxo-cis-dodec-5-enoyl-[acyl-carrier protein] in the cytosol. cdec3eACP c+h c+malACP c→3ocddec5eACP c+ACP c+co2 c (EC 2.3.1.41), encoded by WP_011680782.
- h c H+ + nadph c Nicotinamide adenine dinucleotide phosphate - reduced + 3ocddec5eACP c 3-oxo-cis-dodec-5-enoyl-[acyl-carrier protein] -> nadp c Nicotinamide adenine dinucleotide phosphate + 3hcddec5eACP c (R)-3-hydroxy-cis-dodec-5-enoyl-[acyl-carrier protein] in the cytosol. 3ocddec5eACP c+h c+nadph c→3hcddec5eACP c+nadp c (EC 1.1.1.100), encoded by WP_014621399 or WP_002949780.
- 3hcddec5eACP c (R)-3-hydroxy-cis-dodec-5-enoyl-[acyl-carrier protein] -> t3c5ddeceACP c Trans-3-cis-5-dodecenoyl-[acyl-carrier protein] + h2o c H2O H2O in the cytosol. 3hcddec5eACP c→h2o c+t3c5ddeceACP c (EC 4.2.1.61), encoded by WP_002885470.
- dhor S c (S)-Dihydroorotate + h2o c H2O H2O <-> h c H+ + cbasp c N-Carbamoyl-L-aspartate in the cytosol. dhor S c+h2o c⇌cbasp c+h c (EC 3.5.2.3), encoded by WP_014621598.
- h c H+ + malACP c Malonyl-[acyl-carrier protein] + myrsACP c Myristoyl-ACP (n-C14:0ACP) -> co2 c CO2 CO2 + 3opalmACP c 3-Oxohexadecanoyl-[acyl-carrier protein] + ACP c Acyl carrier protein in the cytosol. h c+malACP c+myrsACP c→3opalmACP c+ACP c+co2 c (EC 2.3.1.86), encoded by WP_011680782.
- 2 h c H+ + 2 nadph c Nicotinamide adenine dinucleotide phosphate - reduced + hmgcoa c Hydroxymethylglutaryl CoA C27H39N7O20P3S -> 2 nadp c Nicotinamide adenine dinucleotide phosphate + mev R c R Mevalonate C6H11O4 + coa c Coenzyme A in the cytosol. coa c+2.0nadp c+mev R c←2.0h c+2.0nadph c+hmgcoa c (EC 1.1.1.34), encoded by WP_014621334.
- accoa c Acetyl-CoA + thdp c 2,3,4,5-Tetrahydrodipicolinate + h2o c H2O H2O <-> coa c Coenzyme A + acamoxm c N Acetyl L 2 amino 6 oxopimelate C9H11NO6 in the cytosol. accoa c+h2o c+thdp c⇌coa c+acamoxm c (EC 2.3.1.89), encoded by WP_002951996.
- accoa c Acetyl-CoA + hom L c L-Homoserine <-> achms c O Acetyl L homoserine C6H11NO4 + coa c Coenzyme A in the cytosol. accoa c+hom L c⇌coa c+achms c (EC 2.3.1.31), encoded by WP_011681256.
- achms c O Acetyl L homoserine C6H11NO4 + h2s c Hydrogen sulfide -> ac c Acetate + h c H+ + hcys L c L-Homocysteine in the cytosol. h2s c+achms c→ac c+h c+hcys L c (EC 2.5.1.49), encoded by WP_011681066 or WP_002946733 or WP_014621566.
- h c H+ + hexacp c Hexanoyl acyl carrier protein + malacp_c_Malonyl acyl carrier protein -> co2 c CO2 CO2 + 3oxocacp c 3 Oxooctanoyl acyl carrier protein + acp c Acyl carrier Protein in the cytosol. h c+hexacp c+malacp c→co2 c+3oxocacp c+acp c, encoded by WP_011680782.
- h c H+ + nadph c Nicotinamide adenine dinucleotide phosphate - reduced + 3oxocacp c 3 Oxooctanoyl acyl carrier protein -> nadp c Nicotinamide adenine dinucleotide phosphate + 3hocacp c 3 Hydroxyoctanoyl acyl carrier protein in the cytosol. h c+nadph c+3oxocacp c→nadp c+3hocacp c, encoded by WP_002949780.
- 3hocacp c 3 Hydroxyoctanoyl acyl carrier protein -> 2toceacp c Trans Oct 2 enoyl acp + h2o c H2O H2O in the cytosol. 3hocacp c→h2o c+2toceacp c, encoded by WP_002885470.
- 2 h c H+ + nadph c Nicotinamide adenine dinucleotide phosphate - reduced + mlthf c 5,10-Methylenetetrahydrofolate -> nadp c Nicotinamide adenine dinucleotide phosphate + 5mthf c 5-Methyltetrahydrofolate in the cytosol. 2.0h c+mlthf c+nadph c→5mthf c+nadp c (EC 1.5.1.20), encoded by WP_014621437.
- h c H+ + alac S c (S)-2-Acetolactate -> actn R c R Acetoin C4H8O2 + co2 c CO2 CO2 in the cytosol. alac S c+h c→co2 c+actn R c (EC 4.1.1.5), encoded by WP_011227170.
- actn R c R Acetoin C4H8O2 + nad c Nicotinamide adenine dinucleotide -> diact_c_Diacetyl C4H6O2 + h c H+ + nadh c Nicotinamide adenine dinucleotide - reduced in the cytosol. nad c+actn R c→h c+nadh c+diact c (EC 1.1.1.303), encoded by WP_002949780.
- 25dkglcn c 2,5-diketo-D-gluconate + h c H+ + nadph c Nicotinamide adenine dinucleotide phosphate - reduced -> nadp c Nicotinamide adenine dinucleotide phosphate + 2dhguln c 2-Dehydro-L-gulonate in the cytosol. 25dkglcn c+h c+nadph c→2dhguln c+nadp c, encoded by WP_002951320.
- h c H+ + 5fthf c 5-Formyltetrahydrofolate -> h2o c H2O H2O + methf c 5,10-Methenyltetrahydrofolate in the cytosol. 5fthf c+h c→h2o c+methf c (EC 2.1.2.10), encoded by WP_014621995.
- h2o c H2O H2O + methf c 5,10-Methenyltetrahydrofolate -> h c H+ + 5fthf c 5-Formyltetrahydrofolate in the cytosol. h2o c+methf c→5fthf c+h c (EC 2.1.2.10), encoded by WP_014621428 or WP_014621426.
- h c H+ + nadh c Nicotinamide adenine dinucleotide - reduced + o2 c O2 O2 -> h2o2 c Hydrogen peroxide + nad c Nicotinamide adenine dinucleotide in the cytosol. h c+nadh c+o2 c→h2o2 c+nad c (EC 1.6.3.1, 1.6.3.3), encoded by WP_011681305.
- pphn c Prephenate + nad c Nicotinamide adenine dinucleotide -> nadh c Nicotinamide adenine dinucleotide - reduced + co2 c CO2 CO2 + 34hpp c 3-(4-Hydroxyphenyl)pyruvate in the cytosol. nad c+pphn c→34hpp c+co2 c+nadh c (EC 1.3.1.12), encoded by WP_014621368.
- h c H+ + nadh c Nicotinamide adenine dinucleotide - reduced + pacald c Phenylacetaldehyde <-> pea c Phenylethyl alcohol + nad c Nicotinamide adenine dinucleotide in the cytosol. h c+nadh c+pacald c⇌nad c+pea c, encoded by WP_011681096.
- nad c Nicotinamide adenine dinucleotide + atp c ATP C10H12N5O13P3 -> adp c ADP C10H12N5O10P2 + h c H+ + nadp c Nicotinamide adenine dinucleotide phosphate in the cytosol. atp c+nad c→adp c+h c+nadp c (EC 2.7.1.23), encoded by WP_041829076.
- h c H+ + malACP c Malonyl-[acyl-carrier protein] + butACP c Butyryl-ACP (n-C4:0ACP) -> 3ohexACP c 3-Oxohexanoyl-[acyl-carrier protein] + co2 c CO2 CO2 + ACP c Acyl carrier protein in the cytosol. butACP c+h c+malACP c→3ohexACP c+ACP c+co2 c (EC 2.3.1.86), encoded by WP_011680782.
- pan4p c Pantetheine 4'-phosphate + h c H+ + atp c ATP C10H12N5O13P3 -> ppi c Diphosphate + dpcoa c Dephospho-CoA in the cytosol. atp c+h c+pan4p c→dpcoa c+ppi c (EC 2.7.7.3), encoded by WP_014621910.
- atp c ATP C10H12N5O13P3 + dpcoa c Dephospho-CoA -> adp c ADP C10H12N5O10P2 + h c H+ + coa c Coenzyme A in the cytosol. atp c+dpcoa c→adp c+coa c+h c (EC 2.7.1.24), encoded by WP_014621355.
- apoACP c Apoprotein [acyl carrier protein] + coa c Coenzyme A -> h c H+ + pap c Adenosine 3',5'-bisphosphate + acp c Acyl carrier Protein in the cytosol. apoACP c+coa c→h c+pap c+acp c, no gene assigned.
- gly c Glycine + pram c 5-Phospho-beta-D-ribosylamine + atp c ATP C10H12N5O13P3 <-> pi c Phosphate + adp c ADP C10H12N5O10P2 + h c H+ + gar c N1-(5-Phospho-D-ribosyl)glycinamide in the cytosol. atp c+gly c+pram c⇌adp c+gar c+h c+pi c (EC 6.3.4.13), encoded by WP_011225269.
- hdeACP c Cis-hexadec-9-enoyl-[acyl-carrier protein] (n-C16:1) + h c H+ + malACP c Malonyl-[acyl-carrier protein] -> co2 c CO2 CO2 + ACP c Acyl carrier protein + 3ocvac11eACP c 3-oxo-cis-vacc-11-enoyl-[acyl-carrier protein] in the cytosol. h c+hdeACP c+malACP c→3ocvac11eACP c+ACP c+co2 c (EC 2.3.1.179), encoded by WP_011680782.
- h c H+ + nadph c Nicotinamide adenine dinucleotide phosphate - reduced + 3ocvac11eACP c 3-oxo-cis-vacc-11-enoyl-[acyl-carrier protein] -> 3hcvac11eACP c (R)-3-hydroxy-cis-vacc-11-enoyl-[acyl-carrier protein] + nadp c Nicotinamide adenine dinucleotide phosphate in the cytosol. 3ocvac11eACP c+h c+nadph c→3hcvac11eACP c+nadp c (EC 1.1.1.100), encoded by WP_014621399 or WP_002949780.
- 3hcvac11eACP c (R)-3-hydroxy-cis-vacc-11-enoyl-[acyl-carrier protein] -> t3c11vaceACP c Trans-3-cis-11-vacceoyl-[acyl-carrier protein] + h2o c H2O H2O in the cytosol. 3hcvac11eACP c→h2o c+t3c11vaceACP c (EC 4.2.1.61), encoded by WP_002885470.
- 2 h c H+ + nadph c Nicotinamide adenine dinucleotide phosphate - reduced + malACP c Malonyl-[acyl-carrier protein] + ddcaACP c Dodecanoyl-ACP (n-C12:0ACP) -> co2 c CO2 CO2 + ACP c Acyl carrier protein + nadp c Nicotinamide adenine dinucleotide phosphate + tdeACP c Cis-tetradec-7-enoyl-[acyl-carrier protein] (n-C14:1) + h2o c H2O H2O in the cytosol. ddcaACP c+2.0h c+malACP c+nadph c→ACP c+co2 c+h2o c+nadp c+tdeACP c, no gene assigned.
- h c H+ + malACP c Malonyl-[acyl-carrier protein] + tdeACP c Cis-tetradec-7-enoyl-[acyl-carrier protein] (n-C14:1) -> 3ocpalm9eACP c 3-oxo-cis-palm-9-eoyl-[acyl-carrier protein] + co2 c CO2 CO2 + ACP c Acyl carrier protein in the cytosol. h c+malACP c+tdeACP c→3ocpalm9eACP c+ACP c+co2 c (EC 2.3.1.41), encoded by WP_011680782.
- h c H+ + nadph c Nicotinamide adenine dinucleotide phosphate - reduced + 3ocpalm9eACP c 3-oxo-cis-palm-9-eoyl-[acyl-carrier protein] -> 3hcpalm9eACP c (R)-3-hydroxy-cis-palm-9-eoyl-[acyl-carrier protein] + nadp c Nicotinamide adenine dinucleotide phosphate in the cytosol. 3ocpalm9eACP c+h c+nadph c→3hcpalm9eACP c+nadp c (EC 1.1.1.100), encoded by WP_014621399 or WP_002949780.
- 3hcpalm9eACP c (R)-3-hydroxy-cis-palm-9-eoyl-[acyl-carrier protein] -> h2o c H2O H2O + t3c9palmeACP c Trans-3-cis-9-palmitoleoyl-[acyl-carrier protein] in the cytosol. 3hcpalm9eACP c→h2o c+t3c9palmeACP c (EC 4.2.1.61), encoded by WP_002885470.
- h c H+ + csn c Cytosine + h2o c H2O H2O -> ura c Uracil + nh4 c Ammonium in the cytosol. csn c+h c+h2o c→nh4 c+ura c (EC 3.5.4.1), encoded by WP_014608735.
- cdg c 7-deaza-7-carboxyguanine + atp c ATP C10H12N5O13P3 + nh4 c Ammonium -> pi c Phosphate + adp c ADP C10H12N5O10P2 + h c H+ + h2o c H2O H2O + preq0 c 7-cyano-7-carbaguanine in the cytosol. atp c+cdg c+nh4 c→adp c+h c+h2o c+pi c+preq0 c (EC 6.3.4.20), encoded by WP_011681062.
- h c H+ + 2obut c 2-Oxobutanoate + pyr c Pyruvate -> co2 c CO2 CO2 + 2ahbut c (S)-2-Aceto-2-hydroxybutanoate in the cytosol. 2obut c+h c+pyr c→2ahbut c+co2 c (EC 2.2.1.6), encoded by WP_014622011 or WP_002950643.
- h c H+ + 2 glx c Glyoxylate -> co2 c CO2 CO2 + 2h3oppan c 2-Hydroxy-3-oxopropanoate in the cytosol. 2.0glx c+h c→2h3oppan c+co2 c (EC 4.1.1.47), encoded by WP_014622011 or WP_002950643.
- 4 glu L c L-Glutamate + thf c 5,6,7,8-Tetrahydrofolate + 4 atp c ATP C10H12N5O13P3 <-> 4 pi c Phosphate + 4 adp c ADP C10H12N5O10P2 + 4 h c H+ + thfglu c Tetrahydrofolyl Glu 2 C24H27N8O9 in the cytosol. 4.0atp c+4.0glu L c+thf c⇌4.0adp c+4.0h c+4.0pi c+thfglu c (EC 6.3.2.17), encoded by WP_014621855 or WP_014608016.
- 2 h c H+ + nadph c Nicotinamide adenine dinucleotide phosphate - reduced + 1pyr5c c 1-Pyrroline-5-carboxylate -> pro L c L-Proline + nadp c Nicotinamide adenine dinucleotide phosphate in the cytosol. 1pyr5c c+2.0h c+nadph c→nadp c+pro L c (EC 1.5.1.2), encoded by WP_011226616.
- trnapro c TRNA(Pro) + pro L c L-Proline + atp c ATP C10H12N5O13P3 -> amp c AMP C10H12N5O7P + protrna c L-Prolyl-tRNA(Pro) + ppi c Diphosphate in the cytosol. atp c+pro L c+trnapro c→amp c+ppi c+protrna c (EC 6.1.1.15), encoded by WP_023909361.
- h c H+ + ctp c CTP C9H12N3O14P3 + 0.01 pa LLA c Phosphatidic acid Lactis specific <-> ppi c Diphosphate + 0.01 cdpdag LLA c CDPdiacylglycerol lactis specific in the cytosol. ctp c+h c+0.01pa LLA c⇌ppi c+0.01cdpdag LLA c, encoded by WP_014607913.
- glyc3p c Glycerol 3-phosphate + 0.01 cdpdag LLA c CDPdiacylglycerol lactis specific <-> h c H+ + cmp c CMP C9H12N3O8P + 0.01 pgp LLA c Phosphatidylglycerophosphate lactis specific in the cytosol. glyc3p c+0.01cdpdag LLA c⇌cmp c+h c+0.01pgp LLA c, encoded by WP_002947777.
- h c H+ + dad 2 c Deoxyadenosine + h2o c H2O H2O -> din c Deoxyinosine + nh4 c Ammonium in the cytosol. dad 2 c+h c+h2o c→din c+nh4 c (EC 3.5.4.4), encoded by WP_011225786.
- pi c Phosphate + din c Deoxyinosine <-> 2dr1p c 2-Deoxy-D-ribose 1-phosphate + hxan c Hypoxanthine in the cytosol. din c+pi c⇌2dr1p c+hxan c (EC 2.4.2.1, 2.4.2.4), encoded by WP_014621642.
- pi c Phosphate + duri c Deoxyuridine <-> ura c Uracil + 2dr1p c 2-Deoxy-D-ribose 1-phosphate in the cytosol. duri c+pi c⇌2dr1p c+ura c (EC 2.4.2.1, 2.4.2.2, 2.4.2.3, 2.4.2.4), encoded by WP_014621642.
- pi c Phosphate + dgsn c Deoxyguanosine <-> gua c Guanine + 2dr1p c 2-Deoxy-D-ribose 1-phosphate in the cytosol. dgsn c+pi c⇌2dr1p c+gua c (EC 2.4.2.1, 2.4.2.4), encoded by WP_014621642 or WP_011681179.
- pi c Phosphate + dad 2 c Deoxyadenosine <-> ade c Adenine + 2dr1p c 2-Deoxy-D-ribose 1-phosphate in the cytosol. dad 2 c+pi c⇌2dr1p c+ade c (EC 2.4.2.1), encoded by WP_014621642 or WP_011681179.
- 2dr1p c 2-Deoxy-D-ribose 1-phosphate <-> 2dr5p c 2-Deoxy-D-ribose 5-phosphate in the cytosol. 2dr1p c⇌2dr5p c (EC 5.4.2.7), encoded by WP_014727445.
- pi c Phosphate + adn c Adenosine <-> ade c Adenine + r1p c Alpha-D-Ribose 1-phosphate in the cytosol. adn c+pi c⇌ade c+r1p c (EC 2.4.2.1), encoded by WP_014621642 or WP_011681179.
- ade c Adenine + prpp c 5-Phospho-alpha-D-ribose 1-diphosphate -> amp c AMP C10H12N5O7P + ppi c Diphosphate in the cytosol. ade c+prpp c→amp c+ppi c (EC 2.4.2.7, 2.4.2.8), encoded by WP_002947203.
- r1p c Alpha-D-Ribose 1-phosphate <-> r5p c Alpha-D-Ribose 5-phosphate in the cytosol. r1p c⇌r5p c (EC 5.4.2.7, 5.4.2.2), encoded by WP_014727445.
- r5p c Alpha-D-Ribose 5-phosphate + ura c Uracil -> psd5p c Pseudouridine 5 phosphate C9H11N2O9P + h2o c H2O H2O in the cytosol. r5p c+ura c→h2o c+psd5p c, encoded by WP_014621836 or WP_024704178 or WP_014608092 or WP_014621572 or WP_014607869 or WP_014607922 or WP_014621261 or WP_014621807.
- r5p c Alpha-D-Ribose 5-phosphate + ura c Uracil <-> psd5p c Pseudouridine 5 phosphate C9H11N2O9P + h2o c H2O H2O in the cytosol. r5p c+ura c⇌h2o c+psd5p c, encoded by WP_014621836 or WP_024704178 or WP_014608092 or WP_014621572 or WP_014607869 or WP_014607922 or WP_014621261 or WP_014621807.
- r5p c Alpha-D-Ribose 5-phosphate + atp c ATP C10H12N5O13P3 <-> amp c AMP C10H12N5O7P + h c H+ + prpp c 5-Phospho-alpha-D-ribose 1-diphosphate in the cytosol. atp c+r5p c⇌amp c+h c+prpp c (EC 2.7.6.1), encoded by WP_002948994 or WP_002951446.
- 5aizc c 5-amino-1-(5-phospho-D-ribosyl)imidazole-4-carboxylate + asp L c L-Aspartate + atp c ATP C10H12N5O13P3 <-> pi c Phosphate + adp c ADP C10H12N5O10P2 + h c H+ + 25aics c (S)-2-[5-Amino-1-(5-phospho-D-ribosyl)imidazole-4-carboxamido]succinate in the cytosol. 5aizc c+asp L c+atp c⇌25aics c+adp c+h c+pi c (EC 6.3.2.6), encoded by WP_011680589.
- 25aics c (S)-2-[5-Amino-1-(5-phospho-D-ribosyl)imidazole-4-carboxamido]succinate <-> aicar c 5-Amino-1-(5-Phospho-D-ribosyl)imidazole-4-carboxamide + fum c Fumarate in the cytosol. 25aics c⇌aicar c+fum c (EC 4.3.2.2), encoded by WP_002948159.
- dcamp c N6-(1,2-Dicarboxyethyl)-AMP <-> amp c AMP C10H12N5O7P + fum c Fumarate in the cytosol. dcamp c⇌amp c+fum c (EC 4.3.2.2), encoded by WP_002948159.
- argsuc c N(omega)-(L-Arginino)succinate <-> arg L c L-Arginine + fum c Fumarate in the cytosol. argsuc c⇌arg L c+fum c (EC 4.3.2.1), encoded by WP_002953530.
- trnaarg c TRNA(Arg) + arg L c L-Arginine + atp c ATP C10H12N5O13P3 -> amp c AMP C10H12N5O7P + argtrna c L-Arginyl-tRNA(Arg) + ppi c Diphosphate in the cytosol. arg L c+atp c+trnaarg c→amp c+argtrna c+ppi c (EC 6.1.1.19), encoded by WP_014621010.
- h c H+ + malACP c Malonyl-[acyl-carrier protein] + dcaACP c Decanoyl-ACP (n-C10:0ACP) -> co2 c CO2 CO2 + ACP c Acyl carrier protein + 3oddecACP c 3-Oxododecanoyl-[acyl-carrier protein] in the cytosol. dcaACP c+h c+malACP c→3oddecACP c+ACP c+co2 c (EC 2.3.1.86), encoded by WP_011680782.
- h c H+ + fmn c FMN C17H19N4O9P + atp c ATP C10H12N5O13P3 -> fad c Flavin adenine dinucleotide oxidized + ppi c Diphosphate in the cytosol. atp c+fmn c+h c→fad c+ppi c (EC 2.7.7.2), encoded by WP_011681127.
- h c H+ + butacp c Butyryl acyl carrier protein + malacp_c_Malonyl acyl carrier protein -> 3oxhacp c 3 Oxohexanoyl acyl carrier protein + co2 c CO2 CO2 + acp c Acyl carrier Protein in the cytosol. h c+butacp c+malacp c→co2 c+3oxhacp c+acp c, encoded by WP_011680782.
- 3oxhacp c 3 Oxohexanoyl acyl carrier protein + h c H+ + nadph c Nicotinamide adenine dinucleotide phosphate - reduced -> nadp c Nicotinamide adenine dinucleotide phosphate + 3hhacp c 3 Hydroxyhexanoyl acp in the cytosol. h c+nadph c+3oxhacp c→nadp c+3hhacp c, encoded by WP_002949780.
- 3hhacp c 3 Hydroxyhexanoyl acp -> 2theacp c Trans Hex 2 enoyl acp + h2o c H2O H2O in the cytosol. 3hhacp c→h2o c+2theacp c, encoded by WP_002885470.
- h c H+ + ddeacp c Dodecanoyl acyl carrier protein + malacp_c_Malonyl acyl carrier protein -> co2 c CO2 CO2 + 3oxtdacp c 3 Oxotetradecanoyl acyl carrier protein + acp c Acyl carrier Protein in the cytosol. h c+ddeacp c+malacp c→co2 c+3oxtdacp c+acp c, encoded by WP_011680782.
- h c H+ + nadph c Nicotinamide adenine dinucleotide phosphate - reduced + 3oxtdacp c 3 Oxotetradecanoyl acyl carrier protein -> nadp c Nicotinamide adenine dinucleotide phosphate + 3htdacp c 3R 3 Hydroxytetradecanoyl acyl carrier protein in the cytosol. h c+nadph c+3oxtdacp c→nadp c+3htdacp c, encoded by WP_002949780.
- 3htdacp c 3R 3 Hydroxytetradecanoyl acyl carrier protein -> 2ttdeacp c Trans Tetradec 2 enoyl acyl carrier protein + h2o c H2O H2O in the cytosol. 3htdacp c→h2o c+2ttdeacp c, encoded by WP_002885470.
- h c H+ + 2 pyr c Pyruvate -> co2 c CO2 CO2 + alac S c (S)-2-Acetolactate in the cytosol. h c+2.0pyr c→alac S c+co2 c (EC 2.2.1.6), encoded by WP_014622011 or WP_002949243 or WP_002950643 or WP_011226635.
- h c H+ + orot5p c Orotidine 5'-phosphate -> co2 c CO2 CO2 + ump c UMP C9H11N2O9P in the cytosol. h c+orot5p c→co2 c+ump c (EC 4.1.1.23), encoded by WP_014621553.
- h2o c H2O H2O + ump c UMP C9H11N2O9P -> pi c Phosphate + uri c Uridine in the cytosol. h2o c+ump c→pi c+uri c (EC 3.1.3.5), encoded by WP_014608464 or WP_082321149.
- pi c Phosphate + ibcoa c Isobutyryl-CoA -> ib p c Isobutyryl phosphate + coa c Coenzyme A in the cytosol. pi c+ibcoa c→coa c+ib p c, encoded by WP_024703942.
- accoa c Acetyl-CoA + ser L c L-Serine <-> acser c O-Acetyl-L-serine + coa c Coenzyme A in the cytosol. accoa c+ser L c⇌acser c+coa c (EC 2.3.1.30), encoded by WP_041827423 or WP_002948444.
- acser c O-Acetyl-L-serine + h2s c Hydrogen sulfide -> ac c Acetate + h c H+ + cys L c L-Cysteine in the cytosol. acser c+h2s c→ac c+cys L c+h c (EC 2.5.1.65, 2.5.1.47), encoded by WP_011681066 or WP_014621180 or WP_011225850 or WP_002946733 or WP_014621566.
- iscs c IscS sulfur acceptor protein + cys L c L-Cysteine -> iscssh c IscS with bound sulfur + ala L c L-Alanine in the cytosol. cys L c+iscs c→ala L c+iscssh c, encoded by WP_014608554 or WP_002949814.
- pydx5p c Pyridoxal 5'-phosphate + ala L c L-Alanine -> pyam5p c Pyridoxamine 5'-phosphate + pyr c Pyruvate in the cytosol. ala L c+pydx5p c→pyam5p c+pyr c, encoded by WP_014621428 or WP_014621426.
- akg c 2-Oxoglutarate + ala L c L-Alanine <-> glu L c L-Glutamate + pyr c Pyruvate in the cytosol. akg c+ala L c⇌glu L c+pyr c (EC 2.6.1.2), encoded by WP_011680586 or WP_014621227 or WP_014621460 or WP_011226456.
- accoa c Acetyl-CoA + glu L c L-Glutamate -> acglu c N-Acetyl-L-glutamate + h c H+ + coa c Coenzyme A in the cytosol. accoa c+glu L c→acglu c+coa c+h c (EC 2.3.1.1), encoded by WP_014621229.
- acglu c N-Acetyl-L-glutamate + atp c ATP C10H12N5O13P3 -> adp c ADP C10H12N5O10P2 + acg5p c N-Acetyl-L-glutamyl 5-phosphate in the cytosol. acglu c+atp c→acg5p c+adp c (EC 2.7.2.8), encoded by WP_014608052.
- glu L c L-Glutamate + acorn c N2-Acetyl-L-ornithine <-> acglu c N-Acetyl-L-glutamate + orn__L_c_L Ornithine C5H13N2O2 in the cytosol. acorn c+glu L c⇌acglu c+orn L c (EC 2.3.1.35), encoded by WP_014621229.
- glu L c L-Glutamate + acorn c N2-Acetyl-L-ornithine <-> acglu c N-Acetyl-L-glutamate + orn c Ornithine in the cytosol. acorn c+glu L c⇌acglu c+orn c (EC 2.3.1.35), encoded by WP_014621229.
- orn c Ornithine + cbp c Carbamoyl phosphate <-> pi c Phosphate + h c H+ + citr L c L-Citrulline in the cytosol. cbp c+orn c⇌citr L c+h c+pi c (EC 2.1.3.3), encoded by WP_014621346.
- orn__L_c_L Ornithine C5H13N2O2 + cbp c Carbamoyl phosphate <-> pi c Phosphate + h c H+ + citr L c L-Citrulline in the cytosol. cbp c+orn L c⇌citr L c+h c+pi c (EC 2.1.3.3), encoded by WP_014621346.
- citr L c L-Citrulline + asp L c L-Aspartate + atp c ATP C10H12N5O13P3 -> amp c AMP C10H12N5O7P + argsuc c N(omega)-(L-Arginino)succinate + h c H+ + ppi c Diphosphate in the cytosol. asp L c+atp c+citr L c→amp c+argsuc c+h c+ppi c (EC 6.3.4.5), encoded by WP_002953531.
- 3 h c H+ + 2 nadph c Nicotinamide adenine dinucleotide phosphate - reduced + malACP c Malonyl-[acyl-carrier protein] + dcaACP c Decanoyl-ACP (n-C10:0ACP) -> co2 c CO2 CO2 + ACP c Acyl carrier protein + 2 nadp c Nicotinamide adenine dinucleotide phosphate + h2o c H2O H2O + ddcaACP c Dodecanoyl-ACP (n-C12:0ACP) in the cytosol. dcaACP c+3.0h c+malACP c+2.0nadph c→ACP c+co2 c+ddcaACP c+h2o c+2.0nadp c, no gene assigned.
- 3 h c H+ + 2 nadph c Nicotinamide adenine dinucleotide phosphate - reduced + malACP c Malonyl-[acyl-carrier protein] + ddcaACP c Dodecanoyl-ACP (n-C12:0ACP) -> co2 c CO2 CO2 + ACP c Acyl carrier protein + 2 nadp c Nicotinamide adenine dinucleotide phosphate + h2o c H2O H2O + myrsACP c Myristoyl-ACP (n-C14:0ACP) in the cytosol. ddcaACP c+3.0h c+malACP c+2.0nadph c→ACP c+co2 c+h2o c+myrsACP c+2.0nadp c, no gene assigned.
- 3 h c H+ + 2 nadph c Nicotinamide adenine dinucleotide phosphate - reduced + malACP c Malonyl-[acyl-carrier protein] + myrsACP c Myristoyl-ACP (n-C14:0ACP) -> co2 c CO2 CO2 + ACP c Acyl carrier protein + 2 nadp c Nicotinamide adenine dinucleotide phosphate + palmACP c Palmitoyl-ACP (n-C16:0ACP) + h2o c H2O H2O in the cytosol. 3.0h c+malACP c+myrsACP c+2.0nadph c→ACP c+co2 c+h2o c+2.0nadp c+palmACP c, no gene assigned.
- 2 h c H+ + nadph c Nicotinamide adenine dinucleotide phosphate - reduced + malACP c Malonyl-[acyl-carrier protein] + palmACP c Palmitoyl-ACP (n-C16:0ACP) -> co2 c CO2 CO2 + ACP c Acyl carrier protein + nadp c Nicotinamide adenine dinucleotide phosphate + octeACP c Cis-octadec-11-enoyl-[acyl-carrier protein] (n-C18:1) + h2o c H2O H2O in the cytosol. 2.0h c+malACP c+nadph c+palmACP c→ACP c+co2 c+h2o c+nadp c+octeACP c, no gene assigned.
- h c H+ + malACP c Malonyl-[acyl-carrier protein] + palmACP c Palmitoyl-ACP (n-C16:0ACP) -> 3ooctdACP c 3-Oxooctadecanoyl-[acyl-carrier protein] + co2 c CO2 CO2 + ACP c Acyl carrier protein in the cytosol. h c+malACP c+palmACP c→3ooctdACP c+ACP c+co2 c (EC 2.3.1.41), encoded by WP_011680782.
- 2 h c H+ + nadph c Nicotinamide adenine dinucleotide phosphate - reduced + malACP c Malonyl-[acyl-carrier protein] + myrsACP c Myristoyl-ACP (n-C14:0ACP) -> hdeACP c Cis-hexadec-9-enoyl-[acyl-carrier protein] (n-C16:1) + co2 c CO2 CO2 + ACP c Acyl carrier protein + nadp c Nicotinamide adenine dinucleotide phosphate + h2o c H2O H2O in the cytosol. 2.0h c+malACP c+myrsACP c+nadph c→ACP c+co2 c+h2o c+hdeACP c+nadp c, no gene assigned.
- h c H+ + malACP c Malonyl-[acyl-carrier protein] + ddcaACP c Dodecanoyl-ACP (n-C12:0ACP) -> co2 c CO2 CO2 + ACP c Acyl carrier protein + 3omrsACP c 3-Oxotetradecanoyl-[acyl-carrier protein] in the cytosol. ddcaACP c+h c+malACP c→3omrsACP c+ACP c+co2 c (EC 2.3.1.86), encoded by WP_011680782.
- octa c Octanoate (n-C8:0) + h c H+ + atp c ATP C10H12N5O13P3 -> amp c AMP C10H12N5O7P + ppi c Diphosphate + octapb c Octanoate (protein bound) in the cytosol. atp c+h c+octa c→amp c+octapb c+ppi c, encoded by WP_014621575.
- h c H+ + nadh c Nicotinamide adenine dinucleotide - reduced + 4mop c 4-Methyl-2-oxopentanoate <-> nad c Nicotinamide adenine dinucleotide + 2hxic L c L 2 hydroxyisocaproate in the cytosol. 4mop c+h c+nadh c⇌nad c+2hxic L c, encoded by WP_014621038.
- thr L c L-Threonine + nad c Nicotinamide adenine dinucleotide -> h c H+ + nadh c Nicotinamide adenine dinucleotide - reduced + 2aobut c L-2-Amino-3-oxobutanoate in the cytosol. nad c+thr L c→2aobut c+h c+nadh c (EC 1.1.1.103), encoded by WP_011681096.
- 2 ala D c D-Alanine + atp c ATP C10H12N5O13P3 <-> pi c Phosphate + adp c ADP C10H12N5O10P2 + h c H+ + alaala c D-Alanyl-D-alanine in the cytosol. 2.0ala D c+atp c⇌adp c+alaala c+h c+pi c (EC 6.3.2.4), encoded by WP_014621882.
- alaala c D-Alanyl-D-alanine + ugmd c UDP-N-acetylmuramoyl-L-alanyl-D-gamma-glutamyl-meso-2,6-diaminopimelate + atp c ATP C10H12N5O13P3 -> pi c Phosphate + adp c ADP C10H12N5O10P2 + h c H+ + ugmda c UDP-N-acetylmuramoyl-L-alanyl-D-glutamyl-meso-2,6-diaminopimeloyl-D-alanyl-D-alanine in the cytosol. alaala c+atp c+ugmd c→adp c+h c+pi c+ugmda c (EC 6.3.2.10), encoded by WP_014608619.
- h c H+ + malACP c Malonyl-[acyl-carrier protein] + malcoame c Malonyl-CoA methyl ester -> co2 c CO2 CO2 + ogmeACP c 3-Oxo-glutaryl-[acyl-carrier protein] methyl ester + coa c Coenzyme A in the cytosol. h c+malACP c+malcoame c→co2 c+coa c+ogmeACP c, encoded by WP_002949773.
- h c H+ + al26da c N6 Acetyl LL 2 6 diaminoheptanedioate + h2o c H2O H2O -> ac c Acetate + 26dap LL c LL-2,6-Diaminoheptanedioate in the cytosol. h c+h2o c+al26da c→26dap LL c+ac c, encoded by WP_014621327 or WP_011681671.
- h c H+ + nadph c Nicotinamide adenine dinucleotide phosphate - reduced + 3oxhdacp c 3 Oxohexadecanoyl acp -> nadp c Nicotinamide adenine dinucleotide phosphate + 3hpaacp c 3R 3 Hydroxypalmitoyl acyl carrier protein in the cytosol. h c+nadph c+3oxhdacp c→nadp c+3hpaacp c, encoded by WP_002949780.
- 3hpaacp c 3R 3 Hydroxypalmitoyl acyl carrier protein -> 2thdeacp c Trans Hexadec 2 enoyl acyl carrier protein + h2o c H2O H2O in the cytosol. 3hpaacp c→h2o c+2thdeacp c, encoded by WP_002885470.
- 2 h c H+ + 3sala c 3-Sulfino-L-alanine -> ala L c L-Alanine + so2 c Sulfur dioxide in the cytosol. 3sala c+2.0h c→ala L c+so2 c (EC 4.1.1.12, 4.4.1.1), encoded by WP_011680670.
- pimACP c Pimeloyl-[acyl-carrier protein] + ala L c L-Alanine -> 8aonn c 8-Amino-7-oxononanoate + co2 c CO2 CO2 + ACP c Acyl carrier protein in the cytosol. ala L c+pimACP c→8aonn c+ACP c+co2 c (EC 2.3.1.47), encoded by WP_152902827.
- 8aonn c 8-Amino-7-oxononanoate + amet c S-Adenosyl-L-methionine <-> dann c 7,8-Diaminononanoate + amob c S-Adenosyl-4-methylthio-2-oxobutanoate in the cytosol. 8aonn c+amet c⇌amob c+dann c (EC 2.6.1.62), encoded by WP_011680827.
- trnaala c TRNA(Ala) + ala L c L-Alanine + atp c ATP C10H12N5O13P3 -> amp c AMP C10H12N5O7P + alatrna c L-Alanyl-tRNA(Ala) + ppi c Diphosphate in the cytosol. ala L c+atp c+trnaala c→alatrna c+amp c+ppi c (EC 6.1.1.7), encoded by WP_002949898.
- ala L c L-Alanine <-> ala D c D-Alanine in the cytosol. ala L c⇌ala D c (EC 5.1.1.1), encoded by WP_014621948.
- pydx5p c Pyridoxal 5'-phosphate + ala D c D-Alanine -> pyam5p c Pyridoxamine 5'-phosphate + pyr c Pyruvate in the cytosol. ala D c+pydx5p c→pyam5p c+pyr c, encoded by WP_014621428 or WP_014621426.
- aspsa c L-Aspartate 4-semialdehyde + pyr c Pyruvate -> 23dhdp c 2,3-Dihydrodipicolinate + h c H+ + 2 h2o c H2O H2O in the cytosol. aspsa c+pyr c→23dhdp c+h c+2.0h2o c, encoded by WP_014608458.
- 23dhdp c 2,3-Dihydrodipicolinate + h c H+ + nadph c Nicotinamide adenine dinucleotide phosphate - reduced -> thdp c 2,3,4,5-Tetrahydrodipicolinate + nadp c Nicotinamide adenine dinucleotide phosphate in the cytosol. 23dhdp c+h c+nadph c→nadp c+thdp c (EC 1.3.1.26), encoded by WP_004197279.
- thdp c 2,3,4,5-Tetrahydrodipicolinate + succoa c Succinyl-CoA + h2o c H2O H2O -> sl2a6o c N-Succinyl-2-L-amino-6-oxoheptanedioate + coa c Coenzyme A in the cytosol. h2o c+succoa c+thdp c→coa c+sl2a6o c (EC 2.3.1.117), encoded by WP_002951996.
- akg c 2-Oxoglutarate + sl26da c N-Succinyl-LL-2,6-diaminoheptanedioate <-> glu L c L-Glutamate + sl2a6o c N-Succinyl-2-L-amino-6-oxoheptanedioate in the cytosol. akg c+sl26da c⇌glu L c+sl2a6o c (EC 2.6.1.17), encoded by WP_011680827.
- glu L c L-Glutamate + trnagln c TRNA(Gln) + atp c ATP C10H12N5O13P3 -> amp c AMP C10H12N5O7P + ppi c Diphosphate + glutrna gln c L-Glutamyl-tRNA(Gln) in the cytosol. atp c+glu L c+trnagln c→amp c+ppi c+glutrna gln c (EC 6.1.1.24), encoded by WP_002953532.
- glu L c L-Glutamate + 3php c 3-Phosphohydroxypyruvate -> pser L c O-Phospho-L-serine + akg c 2-Oxoglutarate in the cytosol. 3php c+glu L c→akg c+pser L c (EC 2.6.1.52), encoded by WP_011227455.
- akg c 2-Oxoglutarate + acorn c N2-Acetyl-L-ornithine <-> glu L c L-Glutamate + acg5sa c N-Acetyl-L-glutamate 5-semialdehyde in the cytosol. acorn c+akg c⇌acg5sa c+glu L c (EC 2.6.1.11), encoded by WP_011680827.
- trnaglu c TRNA (Glu) + glu L c L-Glutamate + atp c ATP C10H12N5O13P3 -> amp c AMP C10H12N5O7P + ppi c Diphosphate + glutrna c L-Glutamyl-tRNA(Glu) in the cytosol. atp c+glu L c+trnaglu c→amp c+glutrna c+ppi c (EC 6.1.1.17, 6.1.1.24), encoded by WP_002953532.
- akg c 2-Oxoglutarate + cys L c L-Cysteine <-> glu L c L-Glutamate + mercppyr c Mercaptopyruvate in the cytosol. akg c+cys L c⇌glu L c+mercppyr c (EC 2.6.1.1, 2.6.1.3), encoded by WP_011680586 or WP_014621227 or WP_014621460 or WP_011226456 or WP_014621827.
- akg c 2-Oxoglutarate + trp L c L-Tryptophan <-> indpyr c Indolepyruvate C11H8NO3 + glu L c L-Glutamate in the cytosol. akg c+trp L c⇌glu L c+indpyr c (EC 2.6.1.27), encoded by WP_011680586 or WP_014621227 or WP_014621460 or WP_011226456 or WP_011680761.
- akg c 2-Oxoglutarate + val L c L-Valine <-> 3mob c 3-Methyl-2-oxobutanoate + glu L c L-Glutamate in the cytosol. akg c+val L c⇌3mob c+glu L c (EC 2.6.1.6, 2.6.1.42), encoded by WP_014621339.